AGORA2 Klebsiella pneumoniae UHKPC32: Purine synthesis
Organism: Klebsiella pneumoniae UHKPC32
13 reactions and 14 genes.
Reactions are grouped by the subsystem they have in other AGORA2 strains.

reaction | equation | compartment | EC | gene rule | PMID
adenylsuccinate lyase | N6-(1,2-Dicarboxyethyl)-AMP <-> AMP + Fumarate | cytoplasm | 4.3.2.2 | HK48_RS20115 or WP_004150804.1 or HK48_RS20115 or WP_004150804.1 | -
adenylosuccinate lyase | (S)-2-[5-Amino-1-(5-phospho-D-ribosyl)imidazole-4-carboxamido]succinate <-> 5-Amino-1-(5-Phospho-D-ribosyl)imidazole-4-carboxamide + Fumarate | cytoplasm | 4.3.2.2 | HK48_RS20115 or WP_004150804.1 or HK48_RS20115 or WP_004150804.1 | -
Phosphoribosylaminoimidazolecarboxamide Formyltransferase | 10-Formyltetrahydrofolate + 5-Amino-1-(5-Phospho-D-ribosyl)imidazole-4-carboxamide <-> 5-Formamido-1-(5-phospho-D-ribosyl)imidazole-4-carboxamide + 5,6,7,8-Tetrahydrofolate | cytoplasm | 2.1.2.3 | 1284822.3.4271_12.peg | -
IMP Cyclohydrolase | H2O + IMP <-> 5-Formamido-1-(5-phospho-D-ribosyl)imidazole-4-carboxamide | cytoplasm | 2.1.2.3, 3.5.4.10 | 1284822.3.4271_12.peg | -
Glutamine Phosphoribosyldiphosphate Amidotransferase | L-glutamine + H2O + 5-Phospho-alpha-D-ribose 1-diphosphate -> L-glutamate + Diphosphate + 5-Phospho-beta-D-ribosylamine | cytoplasm | 2.4.2.14 | 1284822.3.1253.peg | -
phosphoribosylglycinamide synthetase | ATP + Glycine + 5-Phospho-beta-D-ribosylamine -> ADP + N1-(5-Phospho-D-ribosyl)glycinamide + H+ + phosphate | cytoplasm | 6.3.4.13 | 1284822.3.4270.peg | -
phosphoribosylglycinamide formyltransferase, irreversible | 10-Formyltetrahydrofolate + N1-(5-Phospho-D-ribosyl)glycinamide -> N2-Formyl-N1-(5-phospho-D-ribosyl)glycinamide + H+ + 5,6,7,8-Tetrahydrofolate | cytoplasm | 2.1.2.2 | 1284822.3.1073_4.peg or 1284822.3.2029_3.peg | -
Phosphoribosylformylglycinamidine Synthase | ATP + N2-Formyl-N1-(5-phospho-D-ribosyl)glycinamide + L-glutamine + H2O -> ADP + 2-(Formamido)-N1-(5-phospho-D-ribosyl)acetamidine + L-glutamate + H+ + phosphate | cytoplasm | 6.3.5.3 | 1284822.3.976_5_6.peg or 1284822.3.976_5_6.peg | -
phosphoribosylaminoimidazole synthase | ATP + 2-(Formamido)-N1-(5-phospho-D-ribosyl)acetamidine -> ADP + 5-amino-1-(5-phospho-D-ribosyl)imidazole + 2 H+ + phosphate | cytoplasm | 6.3.3.1 | 1284822.3.2028_8.peg | -
Phosphoribosylaminoimidazole carboxylase | 5-amino-1-(5-phospho-D-ribosyl)imidazole + ATP + Bicarbonate -> 5-amino-1-(5-phospho-D-ribosyl)imidazole-4-carboxylate + ADP + H+ + phosphate | cytoplasm | 4.1.1.21 | 1284822.3.4628_9.peg | -
phosphoribosylaminoimidazolesuccinocarboxamide synthase | 5-amino-1-(5-phospho-D-ribosyl)imidazole-4-carboxylate + L-aspartate + ATP -> (S)-2-[5-Amino-1-(5-phospho-D-ribosyl)imidazole-4-carboxamido]succinate + ADP + H+ + phosphate | cytoplasm | 6.3.2.6 | 1284822.3.2013_10.peg | -
GAR transformylase-T | ATP + Formate + N1-(5-Phospho-D-ribosyl)glycinamide -> ADP + N2-Formyl-N1-(5-phospho-D-ribosyl)glycinamide + H+ + phosphate | cytoplasm | 2.1.2.- | HK48_RS21550 or WP_004151450.1 | -
Insosine Kinase | ATP + Inosine -> ADP + H+ + IMP | cytoplasm | 2.7.1.73 | HK48_RS04160 | -